AGORA2 Bacillus thuringiensis serovar tochigiensis BGSC 4Y1: Fatty acid oxidation
Organism: Bacillus thuringiensis serovar tochigiensis BGSC 4Y1
9 reactions and 10 genes.

1. acetyl-CoA C-acyltransferase (butanoyl-CoA) (r), EC 2.3.1.16
   Acetyl-CoA + Butanoyl-CoA ⇌ 3-Oxohexanoyl-CoA + Coenzyme A  (cytosol)
   Genes: BTHUR0001_RS26240 or (BTHUR0001_RS17120 or BTHUR0001_RS19605 or BTHUR0001_RS24850) or (BTHUR0001_RS24850 or BTHUR0001_RS17120 or BTHUR0001_RS19605)

2. acetyl-CoA C-acyltransferase (hexanoyl-CoA) (r), EC 2.3.1.16
   Acetyl-CoA + Hexanoyl-CoA (n-C6:0CoA) ⇌ 3-Oxooctanoyl-CoA + Coenzyme A  (cytosol)
   Genes: BTHUR0001_RS26240 or (BTHUR0001_RS17120 or BTHUR0001_RS19605 or BTHUR0001_RS24850)

3. acetyl-CoA C-acyltransferase (octanoyl-CoA) (r), EC 2.3.1.16
   Acetyl-CoA + Octanoyl-CoA (n-C8:0CoA) ⇌ 3-Oxodecanoyl-CoA + Coenzyme A  (cytosol)
   Genes: BTHUR0001_RS26240 or (BTHUR0001_RS17120 or BTHUR0001_RS19605 or BTHUR0001_RS24850)

4. acetyl-CoA C-acyltransferase (decanoyl-CoA) (r), EC 2.3.1.16
   Acetyl-CoA + Decanoyl-CoA (n-C10:0CoA) ⇌ 3-Oxododecanoyl-CoA + Coenzyme A  (cytosol)
   Genes: BTHUR0001_RS26240 or (BTHUR0001_RS17120 or BTHUR0001_RS19605 or BTHUR0001_RS24850)

5. acetyl-CoA C-acyltransferase (dodecanoyl-CoA) (r), EC 2.3.1.16
   Acetyl-CoA + Dodecanoyl-CoA (n-C12:0CoA) ⇌ 3-Oxotetradecanoyl-CoA + Coenzyme A  (cytosol)
   Genes: BTHUR0001_RS26240 or (BTHUR0001_RS19605 or BTHUR0001_RS17120 or BTHUR0001_RS24850)

6. acetyl-CoA C-acyltransferase (tetradecanoyl-CoA) (r), EC 2.3.1.16
   Acetyl-CoA + Tetradecanoyl-CoA (n-C14:0CoA) ⇌ 3-oxopalmitoyl-CoA(4-) + Coenzyme A  (cytosol)
   Genes: BTHUR0001_RS26240 or (BTHUR0001_RS24850 or BTHUR0001_RS17120 or BTHUR0001_RS19605)

7. Acetyl Coenzyme A Carboxylase, EC 6.4.1.2
   Acetyl-CoA + ATP + Bicarbonate → ADP + proton + Malonyl-CoA + hydrogenphosphate  (cytosol)
   Genes: BTHUR0001_RS02625 or BTHUR0001_RS02200

8. Malonyl Coenzyme A-Acp Transacylase, EC 2.3.1.85
   acyl carrier protein + Malonyl-CoA ⇌ Coenzyme A + Malonyl-[acyl-carrier protein]  (cytosol)
   Genes: BTHUR0001_RS18320

9. Acetyl Coenzyme A Acp Transacylase, EC 2.3.1.38
   acyl carrier protein + Acetyl-CoA ⇌ Acetyl-ACP + Coenzyme A  (cytosol)
   Genes: BTHUR0001_RS05125 and (BTHUR0001_RS08700 or BTHUR0001_RS05130)